One subsystem of Stanieria-Cyanosphaera (paromita98/RECONSTRUCTION-OF-GENOME-SCALE-METABOLIC-MODEL), a genome-scale metabolic model of Stanieria cyanosphaera: 6 reactions and 5 genes.

- H+ + meso-2,6-Diaminopimelate → CO2 + L-Lysine in the cytosol. meso-2,6-diaminoheptanedioate carboxy-lyase (L-lysine-forming) (EC 4.1.1.20), encoded by NC_019748_1_440478_441773. KEGG R00451; MetaNetX MNXR97141.
- ATP + L-Aspartate ⇌ ADP + 4-Phospho-L-aspartate in the cytosol. ATP:L-aspartate 4-phosphotransferase (EC 2.7.2.4), encoded by NC_019748_1_2704686_2705951. KEGG R00480; MetaNetX MNXR96085.
- Phosphate + NADP + L-Aspartate4-semialdehyde ⇌ H+ + NADPH + 4-Phospho-L-aspartate in the cytosol. L-Aspartate-4-semialdehyde:NADP+ oxidoreductase (phosphorylating) (EC 1.2.1.11), encoded by NC_019748_1_2846987_2847973. KEGG R02291; MetaNetX MNXR96039.
- Pyruvate + L-Aspartate4-semialdehyde → H2O + H+ + (2S,4S)-4-Hydroxy-2,3,4,5-tetrahydrodipicolinate in the cytosol. L-Aspartate-4-semialdehyde hydro-lyase (adding pyruvate and cyclizing) (EC 4.3.3.7, 4.2.1.52), encoded by NC_019748_1_2848137_2848997.
- H+ + NADH + (2S,4S)-4-Hydroxy-2,3,4,5-tetrahydrodipicolinate → H2O + NAD + tetrahydrodipicolinate in the cytosol. 2,3,4,5-Tetrahydrodipicolinate:NAD+ oxidoreductase (EC 1.17.1.8, 1.3.1.26), encoded by NC_019748_1_1701844_1702650.
- H+ + NADPH + (2S,4S)-4-Hydroxy-2,3,4,5-tetrahydrodipicolinate → H2O + NADP + tetrahydrodipicolinate in the cytosol. 2,3,4,5-Tetrahydrodipicolinate:NADP+ oxidoreductase (EC 1.17.1.8, 1.3.1.26), encoded by NC_019748_1_1701844_1702650.

Subsystem: L-lysine biosynthesis III